iGC535_FructoseHigh (abzuniga22/gem3): Intracellular demand
Organism: Nitrosomonas europaea
4 reactions.

Boundary reactions, cytosol, leaves the system: Succinate; S-Adenosyl-4-methylthio-2-oxobutanoate; 5'-Deoxyadenosine; P-Cresol.